Lactobacillus mucosae LM1 (Tjmoutinho/Lactobacillus): Pantothenate and CoA biosynthesis
Organism: Limosilactobacillus mucosae LM1
11 reactions and 6 genes.
The model file names no subsystems; reactions are grouped by the subsystem or pathway that their identifiers have in BiGG, VMH, KEGG or MetaCyc, so a group may be only a fragment of its pathway.

1. ATP:pantothenate 4'-phosphotransferase (rxn12510_c), EC 2.7.1.33
   ATP + PAN <=> ADP + H+ + 4-phosphopantothenate  (cytosol)
   Genes: 1130798_._5_._peg_._2117 or 1130798_._5_._peg_._2117

2. (R)-4'-Phosphopantothenate:L-cysteine ligase (rxn09177_c), EC 6.3.2.5
   CTP + L-Cysteine + 4-phosphopantothenate => PPi + CMP + 2 H+ + (R)-4'-Phosphopantothenoyl-L-cysteine  (cytosol)
   Genes: 1130798_._5_._peg_._1338

3. ATP:pantothenate 4'-phosphotransferase (rxn03047_c), EC 2.7.1.33
   ATP + N-Pantothenoylcysteine <=> ADP + H+ + (R)-4'-Phosphopantothenoyl-L-cysteine  (cytosol)
   Genes: 1130798_._5_._peg_._2117

4. N-[(R)-4'-Phosphopantothenoyl]-L-cysteine carboxy-lyase (rxn02341_c), EC 4.1.1.36
   H+ + (R)-4'-Phosphopantothenoyl-L-cysteine => CO2 + Phosphopantetheine  (cytosol)
   Genes: 1130798_._5_._peg_._1338 and 1130798_._5_._peg_._1338

5. ATP:pantetheine-4'-phosphate adenylyltransferase (rxn02175_c), EC 2.7.7.3
   ATP + Phosphopantetheine <=> PPi + Dephospho-CoA  (cytosol)
   Genes: 1130798_._5_._peg_._98

6. ATP:dephospho-CoA 3'-phosphotransferase (rxn00100_c), EC 2.7.1.24
   ATP + Dephospho-CoA => ADP + CoA + H+  (cytosol)
   Genes: 1130798_._5_._peg_._1247

7. ATP:pantothenate 4'-phosphotransferase (rxn02128_c), EC 2.7.1.33, 2.7.1.34
   ATP + Pantetheine <=> ADP + H+ + Phosphopantetheine  (cytosol)
   Genes: 1130798_._5_._peg_._2117

8. (R)-4'-Phosphopantothenate:L-cysteine ligase (rxn12512_c), EC 6.3.2.5, 6.3.2.51
   ATP + L-Cysteine + 4-phosphopantothenate => PPi + AMP + 2 H+ + (R)-4'-Phosphopantothenoyl-L-cysteine  (cytosol)
   Genes: 1130798_._5_._peg_._1338

9. (R)-Pantoate:NADP+ 2-oxidoreductase (rxn01790_c), EC 1.1.1.169
   NADP + Pantoate <=> NADPH + H+ + 2-Dehydropantoate  (cytosol)
   Genes: 1130798_._5_._peg_._1468 or 1130798_._5_._peg_._1468

10. 5,10-Methylenetetrahydrofolate:3-methyl-2-oxobutanoate hydroxymethyltransferase (rxn00912_c), EC 2.1.2.11
   H2O + 3-Methyl-2-oxobutanoate + 5-10-Methylenetetrahydrofolate <=> Tetrahydrofolate + 2-Dehydropantoate  (cytosol)
   Genes: 1130798_._5_._peg_._1792

11. CoA:apo-[acyl-carrier-protein] pantetheinephosphotransferase (rxn06023_c), EC 2.7.8.-, 2.7.8.7
   CoA + apo-ACP => Adenosine 3-5-bisphosphate + ACP  (cytosol)